Lipopolysaccharide biosynthesis - Klebsiella pneumoniae subsp. pneumoniae KPNIH29
KEGG pathway kpv00540
Organism: Klebsiella pneumoniae subsp. pneumoniae KPNIH29 (Prokaryotes > Bacteria > Enterobacteria > Klebsiella)
The steps and any description are KEGG's general ones. This genome's genes are matched to them by orthology.
Only part of this genome's gene assignments is listed here.
Class: Metabolism > Glycan biosynthesis and metabolism

## KDO2-lipid A biosynthesis, Raetz pathway, LpxL-LpxM type (module M00060, complete in this genome)
(1) UDP-N-acetyl-alpha-D-glucosamine => UDP-3-O-(3-hydroxytetradecanoyl)-N-acetylglucosamine. (3R)-3-Hydroxytetradecanoyl-[acyl-carrier protein] + UDP-N-acetyl-alpha-D-glucosamine <=> Acyl-carrier protein + UDP-3-O-(3-hydroxytetradecanoyl)-N-acetylglucosamine (R04567, EC 2.3.1.129). Catalysed by UDP-N-acetylglucosamine acyltransferase: KPNIH29_04840.
(2) UDP-3-O-(3-hydroxytetradecanoyl)-N-acetylglucosamine => UDP-3-O-(3-hydroxytetradecanoyl)-D-glucosamine. UDP-3-O-(3-hydroxytetradecanoyl)-N-acetylglucosamine + H2O <=> UDP-3-O-(3-hydroxytetradecanoyl)-D-glucosamine + Acetate (R04587, EC 3.5.1.108). Catalysed by UDP-3-O-[3-hydroxymyristoyl] N-acetylglucosamine deacetylase: lpxC (KPNIH29_04330).
(3) UDP-3-O-(3-hydroxytetradecanoyl)-D-glucosamine => UDP-2,3-bis(3-hydroxytetradecanoyl)glucosamine. UDP-3-O-(3-hydroxytetradecanoyl)-D-glucosamine + (3R)-3-Hydroxytetradecanoyl-[acyl-carrier protein] <=> UDP-2,3-bis(3-hydroxytetradecanoyl)glucosamine + Acyl-carrier protein (R04550, EC 2.3.1.191). Catalysed by UDP-3-O-[3-hydroxymyristoyl] glucosamine N-acyltransferase: lpxD (KPNIH29_04830).
(4) UDP-2,3-bis(3-hydroxytetradecanoyl)glucosamine => Lipid X. UDP-2,3-bis(3-hydroxytetradecanoyl)glucosamine + H2O <=> UMP + Lipid X (R04549, EC 3.6.1.54). Catalysed by UDP-2,3-diacylglucosamine hydrolase: KPNIH29_06345.
(5) UDP-2,3-bis(3-hydroxytetradecanoyl)glucosamine + Lipid X => Lipid A disaccharide. UDP-2,3-bis(3-hydroxytetradecanoyl)glucosamine + Lipid X <=> UDP + Lipid A disaccharide (R04606, EC 2.4.1.182). Catalysed by lipid-A-disaccharide synthase: lpxB (KPNIH29_04845).
(6) Lipid A disaccharide => 2,3,2'3'-Tetrakis(3-hydroxytetradecanoyl)-D-glucosaminyl-1,6-beta-D-glucosamine 1,4'-bisphosphate. ATP + Lipid A disaccharide <=> ADP + 2,3,2'3'-Tetrakis(3-hydroxytetradecanoyl)-D-glucosaminyl-1,6-beta-D-glucosamine 1,4'-bisphosphate (R04657, EC 2.7.1.130). Catalysed by tetraacyldisaccharide 4'-kinase: lpxK (KPNIH29_09130).
(7) 2,3,2'3'-Tetrakis(3-hydroxytetradecanoyl)-D-glucosaminyl-1,6-beta-D-glucosamine 1,4'-bisphosphate => 3-Deoxy-D-manno-octulosonyl-lipid IV(A). 2,3,2'3'-Tetrakis(3-hydroxytetradecanoyl)-D-glucosaminyl-1,6-beta-D-glucosamine 1,4'-bisphosphate + CMP-3-deoxy-D-manno-octulosonate <=> 3-Deoxy-D-manno-octulosonyl-lipid IV(A) + CMP (R04658, EC 2.4.99.12). Catalysed by 3-deoxy-D-manno-octulosonic-acid transferase: KPNIH29_25415.
(8) 3-Deoxy-D-manno-octulosonyl-lipid IV(A) => KDO2-lipid IVA. 3-Deoxy-D-manno-octulosonyl-lipid IV(A) + CMP-3-deoxy-D-manno-octulosonate <=> KDO2-lipid IVA + CMP (R05074, EC 2.4.99.13). Catalysed by 3-deoxy-D-manno-octulosonic-acid transferase: KPNIH29_25415.
(9) KDO2-lipid IVA => Lauroyl-KDO2-lipid IV(A). Dodecanoyl-[acyl-carrier protein] + KDO2-lipid IVA <=> Lauroyl-KDO2-lipid IV(A) + Acyl-carrier protein (R05146, EC 2.3.1.241). Catalysed by Kdo2-lipid IVA lauroyltransferase/acyltransferase: KPNIH29_06730, KPNIH29_09715.
(10) Lauroyl-KDO2-lipid IV(A) => KDO2-lipid A. Tetradecanoyl-[acp] + Lauroyl-KDO2-lipid IV(A) <=> KDO2-lipid A + Acyl-carrier protein (R05075, EC 2.3.1.243). Catalysed by lauroyl-Kdo2-lipid IVA myristoyltransferase: KPNIH29_16855.

## Further reactions
- 1-Dephospho-KDO2-lipid A => 1-PEtN-KDO2-lipid A. Phosphatidylethanolamine + 1-Dephospho-KDO2-lipid A <=> Diacylglycerol + 1-PEtN-KDO2-lipid A (R12202, EC 2.7.8.43). Catalysed by lipid A ethanolaminephosphotransferase: KPNIH29_08410.
- Undecaprenyl phosphate alpha-L-Ara4N + 2,3,2'3'-Tetrakis(3-hydroxytetradecanoyl)-D-glucosaminyl-1,6-beta-D-glucosamine 1,4'-bisphosphate => Lipid IIA. Undecaprenyl phosphate alpha-L-Ara4N + 2,3,2'3'-Tetrakis(3-hydroxytetradecanoyl)-D-glucosaminyl-1,6-beta-D-glucosamine 1,4'-bisphosphate <=> Lipid IIA + di-trans,poly-cis-Undecaprenyl phosphate (R09773, EC 2.4.2.43). Catalysed by 4-amino-4-deoxy-L-arabinose transferase: arnT (KPNIH29_24750).
- Lipid IIA => Lipid IIB. Palmitoylphosphatidylcholine + Lipid IIA <=> 2-Acyl-sn-glycero-3-phosphocholine + Lipid IIB (R12206, EC 2.3.1.251). Catalysed by lipid IVA palmitoyltransferase: KPNIH29_07630.
- 2,3,2'3'-Tetrakis(3-hydroxytetradecanoyl)-D-glucosaminyl-1,6-beta-D-glucosamine 1,4'-bisphosphate => Lipid IVB. Palmitoylphosphatidylcholine + 2,3,2'3'-Tetrakis(3-hydroxytetradecanoyl)-D-glucosaminyl-1,6-beta-D-glucosamine 1,4'-bisphosphate <=> 2-Acyl-sn-glycero-3-phosphocholine + Lipid IVB (R12187, EC 2.3.1.251). Catalysed by lipid IVA palmitoyltransferase: KPNIH29_07630.
- Undecaprenyl phosphate alpha-L-Ara4N + Lipid IVB => Lipid IIB. Undecaprenyl phosphate alpha-L-Ara4N + Lipid IVB <=> Lipid IIB + di-trans,poly-cis-Undecaprenyl phosphate (R12207, EC 2.4.2.43). Catalysed by 4-amino-4-deoxy-L-arabinose transferase: arnT.
- Deacyl-lipid IVA => Deacyl-lipid IVB. Palmitoylphosphatidylcholine + Deacyl-lipid IVA <=> 2-Acyl-sn-glycero-3-phosphocholine + Deacyl-lipid IVB (R12200, EC 2.3.1.251). Catalysed by lipid IVA palmitoyltransferase: KPNIH29_07630.
- KDO2-lipid IVA => (9Z)-Hexadec-9-enoyl-KDO2-lipid IV(A). Hexadecenoyl-[acyl-carrier protein] + KDO2-lipid IVA <=> (9Z)-Hexadec-9-enoyl-KDO2-lipid IV(A) + Acyl-carrier protein (R10906, EC 2.3.1.242). Catalysed by KDO2-lipid IV(A) palmitoleoyltransferase: KPNIH29_10540.
- (9Z)-Hexadec-9-enoyl-KDO2-lipid IV(A) => Palmitoleoyl-myristoyl-KDO2-lipid A. Tetradecanoyl-[acp] + (9Z)-Hexadec-9-enoyl-KDO2-lipid IV(A) <=> Palmitoleoyl-myristoyl-KDO2-lipid A + Acyl-carrier protein (R12197, EC 2.3.1.243). Catalysed by lauroyl-Kdo2-lipid IVA myristoyltransferase: KPNIH29_16855.
- Undecaprenyl phosphate alpha-L-Ara4N + KDO2-lipid A => alpha-Kdo-(2->4)-alpha-Kdo-(2->6)-[4-P-L-Ara4N]-lipid A. KDO2-lipid A + Undecaprenyl phosphate alpha-L-Ara4N <=> alpha-Kdo-(2->4)-alpha-Kdo-(2->6)-[4-P-L-Ara4N]-lipid A + di-trans,poly-cis-Undecaprenyl phosphate (R09781, EC 2.4.2.43). Catalysed by 4-amino-4-deoxy-L-arabinose transferase: arnT.
- KDO2-lipid A => KDO2-lipid A 1-diphosphate. di-trans,poly-cis-Undecaprenyl diphosphate + KDO2-lipid A <=> di-trans,poly-cis-Undecaprenyl phosphate + KDO2-lipid A 1-diphosphate (R11186, EC 2.7.4.29). Catalysed by Kdo2-lipid A phosphotransferase: KPNIH29_18320.
- KDO2-lipid A => PEtN-KDO2-lipid A. Phosphatidylethanolamine + KDO2-lipid A <=> 1,2-Diacyl-sn-glycerol + PEtN-KDO2-lipid A (R11204, EC 2.7.8.42). Catalysed by KDO II ethanolaminephosphotransferase: KPNIH29_25070.
- KDO2-lipid A => KDO2-lipid A 1-(2-aminoethyl diphosphate). Phosphatidylethanolamine + KDO2-lipid A <=> Diacylglycerol + KDO2-lipid A 1-(2-aminoethyl diphosphate) (R11555, EC 2.7.8.43). Catalysed by lipid A ethanolaminephosphotransferase: KPNIH29_08410.
- KDO2-lipid A 1-(2-aminoethyl diphosphate) => KDO2-lipid A 1,4'-bis(2-aminoethyl diphosphate). Phosphatidylethanolamine + KDO2-lipid A 1-(2-aminoethyl diphosphate) <=> Diacylglycerol + KDO2-lipid A 1,4'-bis(2-aminoethyl diphosphate) (R11557, EC 2.7.8.43). Catalysed by lipid A ethanolaminephosphotransferase: KPNIH29_08410.
- KDO2-lipid A => (S)-2-Hydroxymyristate-modified lipid A. KDO2-lipid A + 2-Oxoglutarate + Oxygen <=> (S)-2-Hydroxymyristate-modified lipid A + Succinate + CO2 (R12210, EC 1.14.11.-). Catalysed by beta-hydroxylase: KPNIH29_20425.
- KDO2-lipid A => C16-KDO2-lipid A. Palmitoylphosphatidylcholine + KDO2-lipid A <=> 2-Acyl-sn-glycero-3-phosphocholine + C16-KDO2-lipid A (R12211, EC 2.3.1.251). Catalysed by lipid IVA palmitoyltransferase: KPNIH29_07630.
- Octadecanoyl-[acyl-carrier protein] + H. pylori KDO2-lipid IVA <=> Stearoyl-KDO2-lipid IVA + Acyl-carrier protein (R12193, EC 2.3.1.-). Catalysed by Kdo2-lipid IVA lauroyltransferase/acyltransferase: KPNIH29_06730, KPNIH29_09715.
- 3-Deoxy-D-manno-octulosonyl-lipid IV(A) + CMP-3-deoxy-D-manno-octulosonate <=> Di[3-deoxy-D-manno-octulosonyl]-lipid IV(A) + CMP (R06285, EC 2.4.99.13). Catalysed by 3-deoxy-D-manno-octulosonic-acid transferase: KPNIH29_25415.

## Other genes on the map
- KPNIH29_25370: ADP-heptose--LPS heptosyltransferase [K02841; EC 2.4.99.23]
- KPNIH29_25365: ADP-heptose--LPS heptosyltransferase [K02843; EC 2.4.99.24]
- KPNIH29_25395: glycosyl transferase family 9 [K02849; EC 2.4.99.25]

## Modules complete in this genome
- KDO2-lipid A biosynthesis, Raetz pathway, LpxL-LpxM type (M00060)
